Tetrahydrobiopterin metabolism in Campylobacter jejuni subsp jejuni 6399
Subsystem of AGORA2 Campylobacter jejuni subsp jejuni 6399, a genome-scale metabolic model of Campylobacter jejuni subsp jejuni 6399, version 2.01. It holds 3 reactions and 3 genes.

1. 6, 7-Dihydropteridine Reductase, EC 1.5.1.34
   6,7-dihydrobiopterin + proton + Nicotinamide adenine dinucleotide - reduced => Nicotinamide adenine dinucleotide + 5,6,7,8-tetrahydrobiopterin  (cytosol)
   Genes: CJMHH3_RS05640 or CJMHH3_RS05645

2. GTP Cyclohydrolase I, EC 3.5.4.16
   GTP + Water => 7,8-dihydroneopterin 3-triphosphate(4-) + Formate + proton  (cytosol)
   Genes: 1111074.3.1646_1.peg

3. NADPH:6, 7-Dihydropteridine Oxidoreductase Ec:1.5.1.34
   6,7-dihydrobiopterin + proton + Nicotinamide adenine dinucleotide phosphate - reduced => Nicotinamide adenine dinucleotide phosphate + 5,6,7,8-tetrahydrobiopterin  (cytosol)
   Genes: CJMHH3_RS05640 or CJMHH3_RS05645

Genes: CJMHH3_RS05640, CJMHH3_RS05645, 1111074.3.1646_1.peg